Glyoxylate Metabolism in Staphylococcus aureus subsp. aureus N315
Subsystem of Result_S_aureus_iSB619 (ankueken/SCC), a genome-scale metabolic model of Staphylococcus aureus subsp. aureus N315. It holds 3 reactions and 5 genes.

1. formate dehydrogenase (FDHr), EC 1.2.1.2
   Formate + Nicotinamide adenine dinucleotide → CO2 + Nicotinamide adenine dinucleotide - reduced  (cytosol)
   Genes: SA0171 and SA2102
   Note: Brett and Sara (S3)

2. glycerate kinase (GLYCK), EC 2.7.1.31
   ATP + (R)-Glycerate → 3-Phospho-D-glycerate + ADP + H+  (cytosol)
   Genes: SA2220 or SA0697

3. Phosphoglycolate phosphatase (PGLYCP), EC 3.1.3.18
   2-Phosphoglycolate + H2O → Glycolate + Phosphate  (cytosol)
   Genes: SA0513